One carbon pool by folate in Campylobacter jejuni subsp. jejuni serotype O:2 (strain NCTC 11168)
Subsystem of Path2Models BMID000000141689, a genome-scale metabolic model of Campylobacter jejuni subsp. jejuni serotype O:2 (strain NCTC 11168). It holds 18 reactions and 10 genes.
The model assigns no subsystems; reactions are grouped by the KEGG pathway of their KEGG reaction, so a group may be only a fragment of its pathway. Arrows are two-way because the pipeline did not curate directions.

reaction | equation | compartment | EC | gene rule | PMID
5,10-methylenetetrahydrofolate,NADPH:dUMP C-methyltransferase | H(+) + (6R)-5,10-methylenetetrahydrofolate + dUMP + NADPH <-> dTMP + NADP(+) + (6S)-5,6,7,8-tetrahydrofolate | intracellular | 2.1.1.148 | thyX [Cj0026c] | -
5-methyltetrahydrofolate:NADP+ oxidoreductase | H(+) + (6R)-5,10-methylenetetrahydrofolate + NADPH <-> 5-methyltetrahydrofolate(2-) + NADP(+) | intracellular | 1.5.1.20, 1.7.99.5 | metF [Cj1202] | -
5-methyltetrahydrofolate:NAD+ oxidoreductase | H(+) + NADH(2-) + (6R)-5,10-methylenetetrahydrofolate <-> 5-methyltetrahydrofolate(2-) + NAD(+) | intracellular | 1.5.1.20 | metF [Cj1202] | -
5-Methyltetrahydrofolate:L-homocysteine S-methyltransferase | L-methionine zwitterion + (6S)-5,6,7,8-tetrahydrofolate <-> homocysteine zwitterion + 5-methyltetrahydrofolate(2-) | intracellular | 2.1.1.13, 2.1.1.14 | metE [Cj1201] | -
5-methyltetrahydrofolate:ferredoxin oxidoreductase | 2 H(+) + 2 reduced ferredoxin + (6R)-5,10-methylenetetrahydrofolate <-> 2 oxidized ferredoxin + 5-methyltetrahydrofolate(2-) | intracellular | 1.5.7.1 | metF [Cj1202] | -
5,10-methylenetetrahydrofolate:NAD+ oxidoreductase | (6R)-5,10-methylenetetrahydrofolate + NAD(+) <-> NADH(2-) + (6R)-5,10-methenyltetrahydrofolate | intracellular | 1.5.1.15, 1.5.1.5 | folD [Cj0855] | -
R04326 | H2O + N(1)-(5-phospho-D-ribosyl)glycinamide(1-) + (6R)-5,10-methenyltetrahydrofolate <-> 2 H(+) + N(2)-formyl-N(1)-(5-phospho-D-ribosyl)glycinamide(2-) + (6S)-5,6,7,8-tetrahydrofolate | intracellular | 2.1.2.2 | purN [Cj0187c] | -
10-Formyltetrahydrofolate:5'-phosphoribosylglycinamide formyltransferase | H(+) + N(2)-formyl-N(1)-(5-phospho-D-ribosyl)glycinamide(2-) + (6S)-5,6,7,8-tetrahydrofolate <-> 10-formyltetrahydrofolate(2-) + N(1)-(5-phospho-D-ribosyl)glycinamide(1-) | intracellular | 2.1.2.2 | purN [Cj0187c] or purH [Cj0953c] | -
10-Formyltetrahydrofolate:5'-phosphoribosyl-5-amino-4-imidazolecarboxamide formyltransferase | 10-formyltetrahydrofolate(2-) + 5-amino-1-(5-phospho-D-ribosyl)imidazole-4-carboxamide(2-) <-> 5-formamido-1-(5-phospho-D-ribosyl)imidazole-4-carboxamide(2-) + (6S)-5,6,7,8-tetrahydrofolate | intracellular | 2.1.2.3 | purH [Cj0953c] or purN [Cj0187c] | -
5,10-Methylenetetrahydrofolate:glycine hydroxymethyltransferase | (6R)-5,10-methylenetetrahydrofolate + H2O + glycine <-> L-serine + (6S)-5,6,7,8-tetrahydrofolate | intracellular | 2.1.2.1 | glyA [Cj0402] | -
10-Formyltetrahydrofolate amidohydrolase | H2O + 10-formyltetrahydrofolate(2-) <-> H(+) + formate + (6S)-5,6,7,8-tetrahydrofolate | intracellular | 3.5.1.10 | purU [Cj0790] | -
Formate:tetrahydrofolate ligase (ADP-forming) | ATP + formate + (6S)-5,6,7,8-tetrahydrofolate <-> 10-formyltetrahydrofolate(2-) + ADP + phosphate | intracellular | 3.5.4.9, 6.3.4.3 | purN [Cj0187c] or purH [Cj0953c] | -
5,10-Methenyltetrahydrofolate 5-hydrolase (decyclizing) | H2O + (6R)-5,10-methenyltetrahydrofolate <-> H(+) + 10-formyltetrahydrofolate(2-) | intracellular | 3.5.4.9, 6.3.4.3 | folD [Cj0855] | -
10-Formyltetrahydrofolate:L-methionyl-tRNA N-formyltransferase | (6S)-5,6,7,8-tetrahydrofolate + N-formylmethionyl-tRNA(fMet) <-> 10-formyltetrahydrofolate(2-) + Met-tRNA(Met) | intracellular | 2.1.2.9 | fmt [Cj0098] | -
5,10-Methylenetetrahydrofolate:D-alanine 2-hydroxymethyltransferase | D-alanine zwitterion + (6R)-5,10-methylenetetrahydrofolate + H2O <-> 2-methylserine zwitterion + (6S)-5,6,7,8-tetrahydrofolate | intracellular | 2.1.2.7 | glyA [Cj0402] | -
S-aminomethyldihydrolipoylprotein:(6S)-tetrahydrofolate aminomethyltransferase (ammonia-forming) | NH4(+) + dihydrolipoylprotein + (6R)-5,10-methylenetetrahydrofolate <-> (6S)-5,6,7,8-tetrahydrofolate + S(8)-aminomethyldihydrolipoylprotein | intracellular | 2.1.2.10 | glyA [Cj0402] | -
5,10-methylenetetrahydrofolate:NADP+ oxidoreductase | (6R)-5,10-methylenetetrahydrofolate + NADP(+) <-> (6R)-5,10-methenyltetrahydrofolate + NADPH | intracellular | 1.5.1.5 | folD [Cj0855] | -
5-Formyltetrahydrofolate cyclo-ligase (ADP-forming) | H(+) + ATP + 5-Formyltetrahydrofolate <-> H(+) + (6R)-5,10-methenyltetrahydrofolate + ADP + phosphate | intracellular | 6.3.3.2 | Cj1208 | -